Lactobacillus plantarum DOMLa (Tjmoutinho/Lactobacillus): Pyrimidine metabolism
Organism: Lactiplantibacillus plantarum DOMLa
42 reactions and 39 genes.
The model file names no subsystems; reactions are grouped by the subsystem or pathway that their identifiers have in BiGG, VMH, KEGG or MetaCyc, so a group may be only a fragment of its pathway.

1. ATP:CMP phosphotransferase (rxn00364_c), EC 2.7.4.14, 2.7.4.25
   ATP + CMP + H+ <-> ADP + CDP  (cytosol)
   Genes: 1300221_._4_._peg_._1646

2. 2'-Deoxycytidine diphosphate:oxidized-thioredoxin 2'-oxidoreductase (rxn06076_c), EC 1.17.4.1
   CDP + trdrd -> H2O + dCDP + trdox  (cytosol)
   Genes: 1300221_._4_._peg_._2235 and 1300221_._4_._peg_._589 and 1300221_._4_._peg_._590

3. ATP:dCDP phosphotransferase (rxn01673_c), EC 2.7.4.6
   ATP + dCDP <-> ADP + dCTP  (cytosol)
   Genes: 1300221_._4_._peg_._230

4. ATP:dCMP phosphotransferase (rxn01219_c), EC 2.7.4.14, 2.7.4.25
   ATP + H+ + dCMP <-> ADP + dCDP  (cytosol)
   Genes: 1300221_._4_._peg_._1646

5. NADPH:oxidized-thioredoxin oxidoreductase (rxn05289_c), EC 1.6.4.5, 1.8.1.9
   NADPH + H+ + trdox <-> NADP + trdrd  (cytosol)
   Genes: 1300221_._4_._peg_._2163 or 1300221_._4_._peg_._654

6. 2'-Deoxyuridine 5'-triphosphate:oxydized-thioredoxin 2'-oxidoreductase (rxn05235_c), EC 1.17.4.2
   CTP + trdrd -> H2O + dCTP + trdox  (cytosol)
   Genes: 1300221_._4_._peg_._2454

7. 2'-Deoxyuridine 5'-triphosphate:oxydized-thioredoxin 2'-oxidoreductase (rxn05236_c), EC 1.17.4.2
   UTP + trdrd -> H2O + dUTP + trdox  (cytosol)
   Genes: 1300221_._4_._peg_._2454

8. ATP:dUDP phosphotransferase (rxn01678_c), EC 2.7.4.6
   ATP + dUDP <-> ADP + dUTP  (cytosol)
   Genes: 1300221_._4_._peg_._230

9. dUTP nucleotidohydrolase (rxn01519_c), EC 3.6.1.19, 3.6.1.23
   H2O + dUTP -> PPi + 2 H+ + dUMP  (cytosol)
   Genes: 1300221_._4_._peg_._566 or 1300221_._4_._peg_._2844

10. ATP:deoxyuridine 5'-phosphotransferase (rxn01518_c), EC 2.7.1.21
   ATP + Deoxyuridine <-> ADP + H+ + dUMP  (cytosol)
   Genes: 1300221_._4_._peg_._2065

11. ATP:dUMP phosphotransferase (rxn01517_c), EC 2.7.4.4, 2.7.4.9
   ATP + H+ + dUMP <-> ADP + dUDP  (cytosol)
   Genes: 1300221_._4_._peg_._1403

12. 5,10-Methylenetetrahydrofolate:dUMP C-methyltransferase (rxn01520_c), EC 2.1.1.45
   5-10-Methylenetetrahydrofolate + dUMP -> dTMP + Dihydrofolate  (cytosol)
   Genes: 1300221_._4_._peg_._1635

13. ATP:thymidine 5'-phosphotransferase (rxn01143_c), EC 2.7.1.21
   ATP + Thymidine <-> ADP + H+ + dTMP  (cytosol)
   Genes: 1300221_._4_._peg_._2065

14. ATP:dTMP phosphotransferase (rxn01513_c), EC 2.7.4.12, 2.7.4.13, 2.7.4.9
   ATP + H+ + dTMP <-> ADP + dTDP  (cytosol)
   Genes: 1300221_._4_._peg_._603

15. ATP:dTDP phosphotransferase (rxn01512_c), EC 2.7.4.6
   ATP + dTDP <-> ADP + TTP  (cytosol)
   Genes: 1300221_._4_._peg_._230

16. 2'-Deoxyuridine 5'-diphosphate:oxidized-thioredoxin 2'-oxidoreductase (rxn06075_c), EC 1.17.4.1
   UDP + trdrd -> H2O + dUDP + trdox  (cytosol)
   Genes: 1300221_._4_._peg_._2235 and 1300221_._4_._peg_._589 and 1300221_._4_._peg_._590

17. ATP:CDP phosphotransferase (rxn00409_c), EC 2.7.4.6
   ATP + CDP <-> ADP + CTP  (cytosol)
   Genes: 1300221_._4_._peg_._230

18. UTP:ammonia ligase(ADP-forming) (rxn00410_c), EC 6.3.4.2
   ATP + NH3 + UTP <-> ADP + Phosphate + CTP + 2 H+  (cytosol)
   Genes: 1300221_._4_._peg_._419 or 1300221_._4_._peg_._667

19. dCMP aminohydrolase (rxn01217_c), EC 3.5.4.12
   H2O + H+ + dCMP -> NH3 + dUMP  (cytosol)
   Genes: 1300221_._4_._peg_._1854

20. Orotidine-5'-phosphate:diphosphate phospho-alpha-D-ribosyl-transferase (rxn01362_c), EC 2.4.2.10
   PRPP + Orotate -> PPi + H+ + Orotidylic acid  (cytosol)
   Genes: 1300221_._4_._peg_._2254 or 1300221_._4_._peg_._2276

21. orotidine-5'-phosphate carboxy-lyase (UMP-forming) (rxn00710_c), EC 4.1.1.23
   H+ + Orotidylic acid -> CO2 + UMP  (cytosol)
   Genes: 1300221_._4_._peg_._2255

22. GTP:uridine 5'-phosphotransferase (rxn00713_c), EC 2.7.1.48
   GTP + Uridine <-> GDP + H+ + UMP  (cytosol)
   Genes: 1300221_._4_._peg_._1357

23. ATP:UMP phosphotransferase (rxn00119_c), EC 2.7.4.14, 2.7.4.22, 2.7.4.4
   ATP + H+ + UMP <-> ADP + UDP  (cytosol)
   Genes: 1300221_._4_._peg_._905 or 1300221_._4_._peg_._1403

24. ATP:uridine 5'-phosphotransferase (rxn00709_c), EC 2.7.1.48
   ATP + Uridine <-> ADP + H+ + UMP  (cytosol)
   Genes: 1300221_._4_._peg_._1357

25. ITP:uridine 5'-phosphotransferase (rxn00715_c), EC 2.7.1.48
   ITP + Uridine <-> H+ + IDP + UMP  (cytosol)
   Genes: 1300221_._4_._peg_._1357

26. ITP:cytidine 5'-phosphotransferase (rxn00707_c), EC 2.7.1.48
   ITP + Cytidine <-> CMP + H+ + IDP  (cytosol)
   Genes: 1300221_._4_._peg_._1646

27. (S)-Dihydroorotate amidohydrolase (rxn01465_c), EC 3.5.2.3
   H2O + S-Dihydroorotate <-> H+ + N-Carbamoyl-L-aspartate  (cytosol)
   Genes: 1300221_._4_._peg_._2259

28. GTP:cytidine 5'-phosphotransferase (rxn00369_c), EC 2.7.1.-, 2.7.1.48
   GTP + Cytidine <-> GDP + CMP + H+  (cytosol)
   Genes: 1300221_._4_._peg_._1357

29. 2',3'-Cyclic CMP 3'-nucleotidohydrolase (rxn02762_c), EC 3.1.4.16
   H2O + 2',3'-Cyclic CMP -> H+ + 3'-CMP  (cytosol)
   Genes: 1300221_._4_._peg_._2839

30. 5,6-Dihydrouracil:NAD+ oxidoreductase (rxn00719_c), EC 1.3.1.1
   NAD + Hydrouracil <-> NADH + H+ + Uracil  (cytosol)
   Genes: 1300221_._4_._peg_._1761

31. uracil hydro-lyase (adding D-ribose 5-phosphate;pseudouridine-5'-phosphate-forming) (rxn00776_c), EC 3.2.-.-, 4.2.1.70
   Uracil + ribose-5-phosphate -> H2O + Pseudouridine 5'-phosphate  (cytosol)
   Genes: 1300221_._4_._peg_._1157 and 1300221_._4_._peg_._1555 and 1300221_._4_._peg_._1651

32. UMP:diphosphate phospho-alpha-D-ribosyltransferase (rxn00711_c), EC 2.4.2.9
   Uracil + PRPP -> PPi + H+ + UMP  (cytosol)
   Genes: (1300221_._4_._peg_._1556 or 1300221_._4_._peg_._2261) and 1300221_._4_._peg_._2060

33. 2',3'-Cyclic UMP 3'-nucleotidohydrolase (rxn02522_c), EC 3.1.4.16
   H2O + 2',3'-Cyclic UMP -> H+ + 3'-UMP  (cytosol)
   Genes: 1300221_._4_._peg_._2839

34. hydrogen-carbonate:L-glutamine amido-ligase (ADP-forming, carbamate-phosphorylating) (rxn00414_c), EC 6.3.5.5
   H2O + 2 ATP + L-Glutamine + H2CO3 -> 2 ADP + Phosphate + L-Glutamate + 2 H+ + Carbamoylphosphate  (cytosol)
   Genes: (1300221_._4_._peg_._1557 or 1300221_._4_._peg_._2258 or 1300221_._4_._peg_._441) and (1300221_._4_._peg_._1558 or 1300221_._4_._peg_._2257 or 1300221_._4_._peg_._440)

35. Carbamoyl-phosphate:L-aspartate carbamoyltransferase (rxn01018_c), EC 2.1.3.2
   L-Aspartate + Carbamoylphosphate -> Phosphate + H+ + N-Carbamoyl-L-aspartate  (cytosol)
   Genes: 1300221_._4_._peg_._2260

36. ATP:cytidine 5'-phosphotransferase (rxn00365_c), EC 2.7.1.-, 2.7.1.213, 2.7.1.48
   ATP + Cytidine <-> ADP + CMP + H+  (cytosol)
   Genes: 1300221_._4_._peg_._1357

37. Deoxycytidine aminohydrolase (rxn01800_c), EC 3.5.4.14, 3.5.4.5
   H2O + H+ + Deoxycytidine -> NH3 + Deoxyuridine  (cytosol)
   Genes: 1300221_._4_._peg_._1391

38. Cytidine aminohydrolase (rxn01368_c), EC 3.5.4.5
   H2O + H+ + Cytidine -> NH3 + Uridine  (cytosol)
   Genes: 1300221_._4_._peg_._1391

39. 5,6-Dihydrothymine:NAD+ oxidoreductase (rxn01027_c), EC 1.3.1.1
   NAD + Dihydrothymine <-> NADH + H+ + Thymine  (cytosol)
   Genes: 1300221_._4_._peg_._1761

40. ATP:UDP phosphotransferase (rxn00117_c), EC 2.7.4.6
   ATP + UDP <-> ADP + UTP  (cytosol)
   Genes: 1300221_._4_._peg_._230

41. UTP:L-glutamine amido-ligase (ADP-forming) (rxn00412_c), EC 6.3.4.2
   H2O + ATP + L-Glutamine + UTP -> ADP + Phosphate + L-Glutamate + CTP + 2 H+  (cytosol)
   Genes: 1300221_._4_._peg_._419 or 1300221_._4_._peg_._667

42. UTP:cytidine 5'-phosphotransferase (rxn00368_c), EC 2.7.1.48
   UTP + Cytidine <-> UDP + CMP + H+  (cytosol)
   Genes: 1300221_._4_._peg_._1357

Genes: 1300221_._4_._peg_._1646, 1300221_._4_._peg_._230, 1300221_._4_._peg_._2454, 1300221_._4_._peg_._2255, 1300221_._4_._peg_._1854, 1300221_._4_._peg_._2254, 1300221_._4_._peg_._2276, 1300221_._4_._peg_._2259, 1300221_._4_._peg_._1357, 1300221_._4_._peg_._2839, 1300221_._4_._peg_._2065, 1300221_._4_._peg_._1761, 1300221_._4_._peg_._1157, 1300221_._4_._peg_._1555, 1300221_._4_._peg_._1651, 1300221_._4_._peg_._1556, 1300221_._4_._peg_._2261, 1300221_._4_._peg_._2060, 1300221_._4_._peg_._419, 1300221_._4_._peg_._667, 1300221_._4_._peg_._2260, 1300221_._4_._peg_._1557, 1300221_._4_._peg_._2258, 1300221_._4_._peg_._441, 1300221_._4_._peg_._1558, 1300221_._4_._peg_._2257, 1300221_._4_._peg_._440, 1300221_._4_._peg_._1403, 1300221_._4_._peg_._1391, 1300221_._4_._peg_._2235, 1300221_._4_._peg_._589, 1300221_._4_._peg_._590, 1300221_._4_._peg_._905, 1300221_._4_._peg_._566, 1300221_._4_._peg_._2844, 1300221_._4_._peg_._603, 1300221_._4_._peg_._2163, 1300221_._4_._peg_._654, 1300221_._4_._peg_._1635